D-Alanine metabolism in Segniliparus rugosus ATCC BAA-974
Subsystem of 679197.3 (emmamglass/ProbioticsAndWomensHealth), a genome-scale metabolic model of Segniliparus rugosus ATCC BAA-974. It holds 3 reactions and 4 genes.
The model file names no subsystems; reactions are grouped by the subsystem or pathway that their identifiers have in BiGG, VMH, KEGG or MetaCyc, so a group may be only a fragment of its pathway.
Gene identifiers with a prefix, such as srt:Srot_0353, appear to be sequence matches in KEGG and can belong to other species.

- L-Alanine <=> D-Alanine in the cytosol. ALAR (EC 5.1.1.1), encoded by srt:Srot_0353 or cbq:AL705_02610.
- ATP + 2 D-Alanine => Ala-Ala + ADP + Phosphate + H+ in the cytosol. ALAALAr (EC 6.3.2.4), encoded by srt:Srot_0990.
- (Ribitol phosphate)n + ATP + D-Alanine <=> O-D-Alanyl-poly(ribitol phosphate) + PPi + AMP + H+ in the cytosol. D-Alanine:poly(ribitol phosphate) ligase (AMP-forming) (EC 6.1.1.13), encoded by metx:A3862_01335.

Genes: srt:Srot_0353, cbq:AL705_02610, srt:Srot_0990, metx:A3862_01335